One subsystem of Lactobacillus mucosae LM1 (Tjmoutinho/Lactobacillus), a genome-scale metabolic model of Limosilactobacillus mucosae LM1: 4 reactions and 7 genes.
The model file names no subsystems; reactions are grouped by the subsystem or pathway that their identifiers have in BiGG, VMH, KEGG or MetaCyc, so a group may be only a fragment of its pathway.

1. Palmitoyl-CoA:retinol O-acyltransferase, EC 2.3.1.76
   Palmitoyl-CoA + Retinol <-> CoA + Retinol palmitate  (cytosol)
   Genes: 1130798_._5_._peg_._1521

2. Acyl-CoA:retinol O-acyltransferase, EC 2.3.1.76
   Retinol + Acyl-CoA <-> CoA + H+ + Retinyl ester  (cytosol)
   Genes: 1130798_._5_._peg_._1521

3. Retinol:NAD+ oxidoreductase, EC 1.1.1.1, 1.1.1.105
   NAD + Retinol <-> NADH + H+ + Retinal  (cytosol)
   Genes: 1130798_._5_._peg_._1426 or 1130798_._5_._peg_._158 or 1130798_._5_._peg_._2149 or 1130798_._5_._peg_._2203 or 1130798_._5_._peg_._680 or 1130798_._5_._peg_._916

4. Palmitoyl-CoA:retinol O-acyltransferase, EC 2.3.1.76
   Palmitoyl-CoA + 11-cis-Retinol <-> CoA + 11-cis-Retinyl palmitate  (cytosol)
   Genes: 1130798_._5_._peg_._1521

Genes: 1130798_._5_._peg_._1521, 1130798_._5_._peg_._1426, 1130798_._5_._peg_._158, 1130798_._5_._peg_._2149, 1130798_._5_._peg_._2203, 1130798_._5_._peg_._680, 1130798_._5_._peg_._916

Subsystem: Retinol metabolism